Model Exported from COBRA Toolbox (hongzhonglu/yeast_GEM_multi_omics_analysis): Arginine and proline metabolism
Organism: Saccharomyces cerevisiae S288C
28 reactions and 15 genes.

1. adenosylmethionine decarboxylase (r_0145)
   H+ + S-adenosyl-L-methionine => CO2 + S-adenosylmethioninamine  (cytoplasm)
   Genes: SPE2 [YOL052C]

2. spermidine synthase (r_1001)
   putrescine + S-adenosylmethioninamine => 5'-S-methyl-5'-thioadenosine + H+ + spermidine  (cytoplasm)
   Genes: SPE3 [YPR069C]

3. deoxyhypusine synthase, cytosolic/mitochondrial (r_0331)
   H2O + spermidine + ubiquinone-6 => 4-aminobutanal + trimethylenediamine + ubiquinol-6  (cytoplasm)
   Genes: DYS1 [YHR068W]

4. 4-Aminobutyraldehyde:NAD+ oxidoreductase (r_4292)
   4-aminobutanal + H2O + NADP(+) <=> gamma-aminobutyrate + 2 H+ + NADPH  (cytoplasm)
   Genes: HFD1 [YMR110C]
   Note: added after new annotation (PR #142)

5. 4-aminobutanal:NAD+ 1-oxidoreductase; 4-aminobutyraldehyde:NAD+ oxidoreductase (r_4293)
   4-aminobutanal + H2O + NAD => gamma-aminobutyrate + 2 H+ + NADH  (cytoplasm)
   Genes: HFD1 [YMR110C]
   Note: added after new annotation (PR #142)

6. spermine synthase (r_1002)
   S-adenosylmethioninamine + spermidine => 5'-S-methyl-5'-thioadenosine + H+ + spermine  (cytoplasm)
   Genes: SPE4 [YLR146C]

7. poylamine oxidase (r_0937)
   H2O + oxygen + spermine => 3-aminopropanal + hydrogen peroxide + spermidine  (cytoplasm)
   Genes: FMS1 [YMR020W]

8. spermidine acetyltransferase (r_2050)
   acetyl-CoA + spermidine => CoA + H+ + N(1)-acetylspermidine  (cytoplasm)

9. polyamine oxidase (r_0929)
   H2O + N(1)-acetylspermidine + oxygen => 3-aminopropanal + hydrogen peroxide + N-acetylputrescine  (cytoplasm)
   Genes: FMS1 [YMR020W]

10. diamine transaminase (r_1739)
   acetyl-CoA + spermine => CoA + H+ + N(1)-acetylspermine  (cytoplasm)
   Genes: PAA1 [YDR071C]

11. poylamine oxidase (r_0936)
   H2O + N(1)-acetylspermine + oxygen => 3-aminopropanal + hydrogen peroxide + N(1)-acetylspermidine  (cytoplasm)
   Genes: FMS1 [YMR020W]

12. Aminobutyraldehyde dehydrogenase (r_0201)
   4-aminobutanal + H2O + NAD => gamma-aminobutyrate + 2 H+ + NADH  (cytoplasm)
   Genes: ALD4 [YOR374W]

13. L-1-pyrroline-3-hydroxy-5-carboxylate dehydrogenase (r_0672)
   1-pyrroline-3-hydroxy-5-carboxylic acid + 2 H2O + NAD <=> erythro-4-hydroxy-L-glutamic acid + H+ + NADH  (cytoplasm)
   Genes: PUT2 [YHR037W]

14. L-4-hydroxyglutamate semialdehyde dehydrogenase (r_0673)
   H2O + L-4-hydroxyglutamic semialdehyde + NAD <=> erythro-4-hydroxy-L-glutamic acid + 2 H+ + NADH  (cytoplasm)
   Genes: PUT2 [YHR037W]

15. L-erythro-4-hydroxyglutamate:2-oxoglutarate aminotransferase (r_0681)
   2-oxoglutarate + erythro-4-hydroxy-L-glutamic acid => 4-hydroxy-2-oxoglutarate + L-glutamate  (cytoplasm)
   Genes: AAT2 [YLR027C]

16. glutamate 5-kinase (r_0468)
   ATP + L-glutamate => ADP + L-gamma-glutamyl phosphate  (cytoplasm)
   Genes: PRO1 [YDR300C]

17. glutamate-5-semialdehyde dehydrogenase (r_0473)
   H+ + L-gamma-glutamyl phosphate + NADPH => L-glutamic 5-semialdehyde + NADP(+) + phosphate  (cytoplasm)
   Genes: PRO2 [YOR323C]

18. L-glutamate 5-semialdehyde dehydratase (r_1887)
   L-glutamic 5-semialdehyde <=> 1-pyrroline-5-carboxylate + H+ + H2O  (cytoplasm)

19. pyrroline-5-carboxylate reductase (r_0957)
   1-pyrroline-5-carboxylate + 2 H+ + NADPH => L-proline + NADP(+)  (cytoplasm)
   Genes: PRO3 [YER023W]

20. L-erythro-4-hydroxyglutamate:2-oxoglutarate aminotransferase (r_0683)
   2-oxoglutarate + erythro-4-hydroxy-L-glutamic acid => 4-hydroxy-2-oxoglutarate + L-glutamate  (cytoplasm)
   Genes: AAT2 [YLR027C]

21. ornithine decarboxylase (r_0817)
   H+ + ornithine => CO2 + putrescine  (cytoplasm)
   Genes: SPE1 [YKL184W]

22. ornithine transaminase (r_0819)
   2-oxoglutarate + ornithine => L-glutamate + L-glutamic 5-semialdehyde  (cytoplasm)
   Genes: CAR2 [YLR438W]

23. L-1-pyrroline-3-hydroxy-5-carboxylate spontaneous conversion to L-4-hydroxyglutamate semialdehyde (r_1871)
   1-pyrroline-3-hydroxy-5-carboxylic acid + H+ + H2O => L-4-hydroxyglutamic semialdehyde  (cytoplasm)

24. N4-Acetylaminobutanal:NAD+ oxidoreductase (r_4302)
   H2O + NAD + N4-Acetylaminobutanal <=> 2 H+ + NADH + 4-Acetamidobutanoate  (cytoplasm)
   Genes: HFD1 [YMR110C]
   Note: added after new annotation (PR #142)

25. R07420 (r_4363)
   N-phosphocreatine => phosphate + creatinine  (cytoplasm)

26. ATP:L-arginine Nomega-phosphotransferase (r_4366)
   ADP + H+ + N(omega)-phospho-L-arginine <=> ATP + L-arginine  (cytoplasm)

27. L-hydroxyproline reductase (NADP) (r_0687)
   1-pyrroline-3-hydroxy-5-carboxylic acid + 2 H+ + NADPH => NADP(+) + trans-4-hydroxy-L-proline  (cytoplasm)
   Genes: PRO3 [YER023W]

28. trans-4-hydroxy-L-proline dehydrogenase (r_4760)
   NAD + trans-4-hydroxy-L-proline <=> 1-pyrroline-3-hydroxy-5-carboxylic acid + 2 H+ + NADH  (cytoplasm)
   Genes: PRO3 [YER023W]
   Note: New rxns from databases curation (PR #304)